Transport reactions in an organism that the file does not name (part 27 of 34)
Subsystem of ecMouseGEM (ecModels, model), a genome-scale metabolic model of an organism that the file does not name. It holds 8332 reactions and 580 genes.

- gamma-butyrobetaine [cytosol] + H+ [cytosol] → H+ [extracellular] + gamma-butyrobetaine [extracellular]. Transport of 4- (Trimethylammonio)Butanoate, Proton Symport (EC 3.1.1.4), no gene assigned.
- H+ [extracellular] + gamma-butyrobetaine [extracellular] → gamma-butyrobetaine [cytosol] + H+ [cytosol]. Transport of 4- (Trimethylammonio)Butanoate, Proton Symport (reversible) (EC 3.1.1.4), no gene assigned.
- 5,6-Dihydrouracil [cytosol] + Na+ [cytosol] → Na+ [extracellular] + 5,6-Dihydrouracil [extracellular]. Transport of 5, 6-Dihydrouracil, Sodium Symport (EC 3.1.1.4), no gene assigned.
- Na+ [extracellular] + 5,6-Dihydrouracil [extracellular] → 5,6-Dihydrouracil [cytosol] + Na+ [cytosol]. Transport of 5, 6-Dihydrouracil, Sodium Symport (reversible) (EC 3.1.1.4), no gene assigned.
- 5,6-Dihydrouracil [cytosol] → 5,6-Dihydrouracil [extracellular]. Transport of 5, 6-Dihydrouracil, Diffusion (EC 3.1.1.4), no gene assigned.
- 5,6-Dihydrouracil [extracellular] → 5,6-Dihydrouracil [cytosol]. Transport of 5, 6-Dihydrouracil, Diffusion (reversible) (EC 3.1.1.4), no gene assigned.
- D-Arabitol [extracellular] → D-Arabitol [cytosol]. D-Arabitol Transport via Diffusion (EC 3.1.1.4), no gene assigned.
- D-Arabitol [cytosol] → D-Arabitol [extracellular]. D-Arabitol Transport via Diffusion (reversible) (EC 3.1.1.4), no gene assigned.
- H+ [extracellular] + D-Arabitol [extracellular] → H+ [cytosol] + D-Arabitol [cytosol]. D-Arabitol Transport in via Proton Symporter (EC 3.1.1.4), no gene assigned.
- H+ [cytosol] + D-Arabitol [cytosol] → H+ [extracellular] + D-Arabitol [extracellular]. D-Arabitol Transport in via Proton Symporter (reversible) (EC 3.1.1.4), no gene assigned.
- N-acetyl-L-glutamate [cytosol] → N-acetyl-L-glutamate [extracellular]. Transport of N-Acetyl-L-Glutamate, Diffusion (EC 3.1.1.4), no gene assigned.
- N-acetyl-L-glutamate [extracellular] → N-acetyl-L-glutamate [cytosol]. Transport of N-Acetyl-L-Glutamate, Diffusion (reversible) (EC 3.1.1.4), no gene assigned.
- N-acetyl-L-glutamate [cytosol] → N-acetyl-L-glutamate [mitochondria]. Transport of N-Acetyl-L-Glutamate, Mitochondrial (EC 6.2.1.2), no gene assigned.
- N-acetyl-L-glutamate [mitochondria] → N-acetyl-L-glutamate [cytosol]. Transport of N-Acetyl-L-Glutamate, Mitochondrial (reversible) (EC 6.2.1.2), no gene assigned.
- Acetyl-Glycine [mitochondria] → Acetyl-Glycine [cytosol]. Intra-Cellular Transport of Acetyl-Glycine (EC 3.1.1.4), no gene assigned.
- Acetyl-Glycine [cytosol] → Acetyl-Glycine [extracellular]. Extracellular Transport of Acetyl-Glycine (EC 3.1.1.4), no gene assigned.
- Acetyl-Glycine [extracellular] → Acetyl-Glycine [cytosol]. Extracellular Transport of Acetyl-Glycine (reversible) (EC 3.1.1.4), no gene assigned.
- Acetyl-Glycine [cytosol] → Acetyl-Glycine [mitochondria]. Intra-Cellular Transport of Acetyl-Glycine (reversible) (EC 3.1.1.4), no gene assigned.
- Acetyl-L-Lysine [cytosol] → Acetyl-L-Lysine [extracellular]. Transport of Acetyl-Lysine, Extracellular (EC 3.1.1.4), no gene assigned.
- Acetyl-L-Lysine [extracellular] → Acetyl-L-Lysine [cytosol]. Transport of Acetyl-Lysine, Extracellular (reversible) (EC 3.1.1.4), no gene assigned.
- Acetyl-L-Lysine [cytosol] → Acetyl-L-Lysine [mitochondria]. Intracellular Transport of Acetyl-Lysine (reversible) (EC 3.1.1.4), no gene assigned.
- Acetyl-L-Lysine [mitochondria] → Acetyl-L-Lysine [cytosol]. Intracellular Transport of Acetyl-Lysine (EC 3.1.1.4), no gene assigned.
- N-acetylornithine [cytosol] → N-acetylornithine [extracellular]. Diffusion of N(2)-Acetyl-L-Ornithine (EC 3.1.1.4), no gene assigned.
- N-acetylornithine [extracellular] → N-acetylornithine [cytosol]. Diffusion of N(2)-Acetyl-L-Ornithine (reversible) (EC 3.1.1.4), no gene assigned.
- Acetyl-Threonine [mitochondria] → Acetyl-Threonine [cytosol]. Intra-Cellular Transport of Acetyl-Threonine (EC 3.1.1.4), no gene assigned.
- Acetyl-Threonine [cytosol] → Acetyl-Threonine [extracellular]. Extracellular Transport of Acetyl-Threonine (EC 3.1.1.4), no gene assigned.
- Acetyl-Threonine [extracellular] → Acetyl-Threonine [cytosol]. Extracellular Transport of Acetyl-Threonine (reversible) (EC 3.1.1.4), no gene assigned.
- Acetyl-Threonine [cytosol] → Acetyl-Threonine [mitochondria]. Intra-Cellular Transport of Acetyl-Threonine (reversible) (EC 3.1.1.4), no gene assigned.
- Adipic Acid [cytosol] → Adipic Acid [extracellular]. Transport of Adipic Acid, Diffusion (EC 3.1.1.4), no gene assigned.
- Adipic Acid [extracellular] → Adipic Acid [cytosol]. Transport of Adipic Acid, Diffusion (reversible) (EC 3.1.1.4), no gene assigned.
- 2-Hydroxyadipic Acid [cytosol] → 2-Hydroxyadipic Acid [extracellular]. Secretion of 2-Hydroxyadipic Acid (EC 3.1.1.4), no gene assigned.
- 2-Hydroxyadipic Acid [extracellular] → 2-Hydroxyadipic Acid [cytosol]. Secretion of 2-Hydroxyadipic Acid (reversible) (EC 3.1.1.4), no gene assigned.
- allantoin [cytosol] → allantoin [extracellular]. Transport of Allantoin (EC 3.1.1.4), no gene assigned.
- allantoin [extracellular] → allantoin [cytosol]. Transport of Allantoin (reversible) (EC 3.1.1.4), no gene assigned.
- 19-Hydroxyandrost-4-Ene-3,17-Dione [cytosol] → 19-Hydroxyandrost-4-Ene-3,17-Dione [extracellular]. Secretion of 19-Hydroxyandrost-4-Ene-3, 17-Dione (EC 3.1.2.2), no gene assigned.
- 19-Hydroxyandrost-4-Ene-3,17-Dione [extracellular] → 19-Hydroxyandrost-4-Ene-3,17-Dione [cytosol]. Secretion of 19-Hydroxyandrost-4-Ene-3, 17-Dione (reversible) (EC 3.1.2.2), no gene assigned.
- biliverdin [cytosol] + Na+ [cytosol] → Na+ [extracellular] + biliverdin [extracellular]. Transport of Biliverdin (EC 3.1.2.2), no gene assigned.
- Na+ [extracellular] + biliverdin [extracellular] → biliverdin [cytosol] + Na+ [cytosol]. Transport of Biliverdin (reversible) (EC 3.1.2.2), no gene assigned.
- (S)-2-aminobutanoate [cytosol] → (S)-2-aminobutanoate [extracellular]. (S)-2-Aminobutanoate (EC 3.1.2.2), no gene assigned.
- (S)-2-aminobutanoate [extracellular] → (S)-2-aminobutanoate [cytosol]. (S)-2-Aminobutanoate (reversible) (EC 3.1.2.2), no gene assigned.
- Na+ [cytosol] + N-acetylmethionine [cytosol] → Na+ [extracellular] + N-acetylmethionine [extracellular]. Transport of N-Acetylmethionine, Extracellular (EC 3.1.4.2), encoded by Slc13a3.
- Na+ [extracellular] + N-acetylmethionine [extracellular] → Na+ [cytosol] + N-acetylmethionine [cytosol]. Transport of N-Acetylmethionine, Extracellular (reversible) (EC 3.1.4.2), encoded by Slc13a3.
- N-acetylmethionine [cytosol] → N-acetylmethionine [mitochondria]. Transport of N-Acetylmethionine, Intracellular (EC 3.5.1.17), no gene assigned.
- N-acetylmethionine [mitochondria] → N-acetylmethionine [cytosol]. Transport of N-Acetylmethionine, Intracellular (reversible) (EC 3.5.1.17), no gene assigned.
- lithocholate [cytosol] + Na+ [cytosol] → lithocholate [extracellular] + Na+ [extracellular]. Transport of Lithocholate, Sodium Symport, encoded by Slc10a1.
- lithocholate [extracellular] + Na+ [extracellular] → lithocholate [cytosol] + Na+ [cytosol]. Transport of Lithocholate, Sodium Symport (reversible), encoded by Slc10a1.
- lithocholate [cytosol] → lithocholate [endoplasmic reticulum]. Transport of Lithocholate, Intracellular (reversible), no gene assigned.
- lithocholate [endoplasmic reticulum] → lithocholate [cytosol]. Transport of Lithocholate, Intracellular, no gene assigned.
- lithocholate [cytosol] → lithocholate [peroxisome]. Transport of Lithocholate, Intracellular (reversible), no gene assigned.
- lithocholate [peroxisome] → lithocholate [cytosol]. Transport of Lithocholate, Intracellular, no gene assigned.
- ATP + H2O + lithocholate → pmet_MA-R10010 in the cytosol. Transport of Lithocholate, Active Transport (arm), encoded by Abcb11 or Abcc3.
- 5.2214e-06 prot_Q9QY30 [cytosol] + pmet_MA-R10010 [cytosol] → ADP [cytosol] + H+ [cytosol] + lithocholate [extracellular] + Pi [cytosol]. Transport of Lithocholate, Active Transport (No1), encoded by Abcb11.
- 5.2214e-06 prot_B2RX12 [cytosol] + pmet_MA-R10010 [cytosol] → ADP [cytosol] + H+ [cytosol] + lithocholate [extracellular] + Pi [cytosol]. Transport of Lithocholate, Active Transport (No2), encoded by Abcc3.
- 13(S)-HPODE [cytosol] + ATP [cytosol] + H2O [cytosol] → ADP [cytosol] + H+ [cytosol] + Pi [cytosol] + 13(S)-HPODE [extracellular]. Transport of 13(S)-HPODE, Active, no gene assigned.
- 13(S)-HPODE [extracellular] → 13(S)-HPODE [cytosol]. Transport of 13(S)-HPODE, Diffusion (reversible), no gene assigned.
- 13(S)-HPODE [cytosol] → 13(S)-HPODE [extracellular]. Transport of 13(S)-HPODE, Diffusion, no gene assigned.
- 5(S)-HETE [cytosol] + ATP [cytosol] + H2O [cytosol] → ADP [cytosol] + H+ [cytosol] + Pi [cytosol] + 5(S)-HETE [extracellular]. Transport of 5(S)-HETE, Active Transport, no gene assigned.
- 5(S)-HETE [extracellular] → 5(S)-HETE [cytosol]. Transport of 5(S)-HETE, Diffusion (reversible), no gene assigned.
- 5(S)-HETE [cytosol] → 5(S)-HETE [extracellular]. Transport of 5(S)-HETE, Diffusion, no gene assigned.
- H+ [cytosol] + lipoxin A4 [cytosol] → H+ [extracellular] + lipoxin A4 [extracellular]. Transport of Lipoxin A4, Proton Symport, no gene assigned.
- H+ [extracellular] + lipoxin A4 [extracellular] → H+ [cytosol] + lipoxin A4 [cytosol]. Transport of Lipoxin A4, Proton Symport (reversible), no gene assigned.
- H+ [cytosol] + lipoxin B4 [cytosol] → H+ [extracellular] + lipoxin B4 [extracellular]. Transport of Lipoxin B4, Proton Symport, no gene assigned.
- H+ [extracellular] + lipoxin B4 [extracellular] → H+ [cytosol] + lipoxin B4 [cytosol]. Transport of Lipoxin B4, Proton Symport (reversible), no gene assigned.
- anandamide [cytosol] → anandamide [extracellular]. Transport of Anandamide, Diffusion, no gene assigned.
- anandamide [extracellular] → anandamide [cytosol]. Transport of Anandamide, Diffusion (reversible), no gene assigned.
- 5,6-EET [cytosol] + ATP [cytosol] + H2O [cytosol] → ADP [cytosol] + H+ [cytosol] + Pi [cytosol] + 5,6-EET [extracellular]. Transport of 5, 6-EET, Active Transport, no gene assigned.
- 5,6-EET [extracellular] → 5,6-EET [cytosol]. Transport of 5, 6-EET, Diffusion (reversible), no gene assigned.
- 5,6-EET [cytosol] → 5,6-EET [extracellular]. Transport of 5, 6-EET, Diffusion, no gene assigned.
- 8,9-EET [cytosol] → 8,9-EET [extracellular]. Transport of 8, 9-EET, Diffusion, no gene assigned.
- 8,9-EET [extracellular] → 8,9-EET [cytosol]. Transport of 8, 9-EET, Diffusion (reversible), no gene assigned.
- 8,9-EET [cytosol] + ATP [cytosol] + H2O [cytosol] → ADP [cytosol] + H+ [cytosol] + Pi [cytosol] + 8,9-EET [extracellular]. Transport of 8, 9-EET, Active Transport, no gene assigned.
- 11,12-EET [cytosol] + ATP [cytosol] + H2O [cytosol] → ADP [cytosol] + H+ [cytosol] + Pi [cytosol] + 11,12-EET [extracellular]. Transport of 11, 12-EET, FATP, no gene assigned.
- 11,12-EET [extracellular] → 11,12-EET [cytosol]. Transport of 11, 12-EET, Diffusion, no gene assigned.
- 14,15-EET [cytosol] + ATP [cytosol] + H2O [cytosol] → ADP [cytosol] + H+ [cytosol] + Pi [cytosol] + 14,15-EET [extracellular]. Transport of 14, 15-EET, Active Transport, no gene assigned.
- 14,15-EET [extracellular] → 14,15-EET [cytosol]. Transport of 14, 15-EET, Diffusion, no gene assigned.
- 9(10)-EpOME [cytosol] + ATP [cytosol] + H2O [cytosol] → ADP [cytosol] + H+ [cytosol] + Pi [cytosol] + 9(10)-EpOME [extracellular]. Transport of 9 (10)-Epome, Active Transport, no gene assigned.
- 9(10)-EpOME [extracellular] → 9(10)-EpOME [cytosol]. Transport of 9 (10)-Epome, Diffusion (reversible), no gene assigned.
- 9(10)-EpOME [cytosol] → 9(10)-EpOME [extracellular]. Transport of 9 (10)-Epome, Diffusion, no gene assigned.
- 12(13)-EpOME [cytosol] + ATP [cytosol] + H2O [cytosol] → ADP [cytosol] + H+ [cytosol] + Pi [cytosol] + 12(13)-EpOME [extracellular]. Transport of 12 (13)-Epome, FATP, no gene assigned.
- 12(13)-EpOME [extracellular] → 12(13)-EpOME [cytosol]. Transport of 12 (13)-Epome, Diffusion (reversible), no gene assigned.
- 12(13)-EpOME [cytosol] → 12(13)-EpOME [extracellular]. Transport of 12 (13)-Epome, Diffusion, no gene assigned.
- 12(S)-HHT [cytosol] + ATP [cytosol] + H2O [cytosol] → ADP [cytosol] + H+ [cytosol] + Pi [cytosol] + 12(S)-HHT [extracellular]. Transport of 12S-HHT, FATP, no gene assigned.
- 12(S)-HHT [extracellular] → 12(S)-HHT [cytosol]. Transport of 12S-HHT by Diffusion, no gene assigned.
- ATP [cytosol] + H2O [cytosol] + 8-Dehydrocholesterol [cytosol] → ADP [cytosol] + H+ [cytosol] + Pi [cytosol] + 8-Dehydrocholesterol [extracellular]. Active Transport of 8-Dehydrocholesterol, no gene assigned.
- 8-Dehydrocholesterol [extracellular] → 8-Dehydrocholesterol [cytosol]. Transport of 8-Dehydrocholesterol, Diffusion (reversible), no gene assigned.
- 8-Dehydrocholesterol [cytosol] → 8-Dehydrocholesterol [extracellular]. Transport of 8-Dehydrocholesterol, Diffusion, no gene assigned.
- N-acetyl-L-alanine [cytosol] → N-acetyl-L-alanine [extracellular]. Transport of Acetyl-Alanine, no gene assigned.
- N-acetyl-L-alanine [extracellular] → N-acetyl-L-alanine [cytosol]. Transport of Acetyl-Alanine (reversible), no gene assigned.
- N-acetyl-L-asparagine [cytosol] → N-acetyl-L-asparagine [extracellular]. Transport of N-Acetyl-L-Asparagine, no gene assigned.
- N-acetyl-L-asparagine [extracellular] → N-acetyl-L-asparagine [cytosol]. Transport of N-Acetyl-L-Asparagine (reversible), no gene assigned.
- beta-hydroxy-beta-methylbutyrate [cytosol] → beta-hydroxy-beta-methylbutyrate [extracellular]. Transport for Beta-Hydroxy-Beta-Methylbutyrate, no gene assigned.
- beta-hydroxy-beta-methylbutyrate [extracellular] → beta-hydroxy-beta-methylbutyrate [cytosol]. Transport for Beta-Hydroxy-Beta-Methylbutyrate (reversible), no gene assigned.
- 15(S)-HETrE [cytosol] + ATP [cytosol] + H2O [cytosol] → ADP [cytosol] + H+ [cytosol] + Pi [cytosol] + 15(S)-HETrE [extracellular]. Transport of 15-Hydroxy- (8Z, 11Z, 13E)-Eicosatrienoate, Active Transport, no gene assigned.
- ATP [cytosol] + H2O [cytosol] + 15(S)-HETrE [extracellular] → pmet_MA-R11578 [cytosol]. Transport of 15-Hydroxy- (8Z, 11Z, 13E)-Eicosatrienoate, Active (arm), encoded by Slc27a1 or Slc27a2 or Slc27a3 or Slc27a4 or Slc27a5 or Slc27a6.
- 4.6296e-05 prot_Q60714 + pmet_MA-R11578 → 15(S)-HETrE + ADP + H+ + Pi in the cytosol. Transport of 15-Hydroxy- (8Z, 11Z, 13E)-Eicosatrienoate, Active (No1), encoded by Slc27a1.
- 4.6296e-05 prot_O35488 + pmet_MA-R11578 → 15(S)-HETrE + ADP + H+ + Pi in the cytosol. Transport of 15-Hydroxy- (8Z, 11Z, 13E)-Eicosatrienoate, Active (No2), encoded by Slc27a2.
- 4.6296e-05 prot_O88561 + pmet_MA-R11578 → 15(S)-HETrE + ADP + H+ + Pi in the cytosol. Transport of 15-Hydroxy- (8Z, 11Z, 13E)-Eicosatrienoate, Active (No3), encoded by Slc27a3.
- 4.6296e-05 prot_Q91VE0 + pmet_MA-R11578 → 15(S)-HETrE + ADP + H+ + Pi in the cytosol. Transport of 15-Hydroxy- (8Z, 11Z, 13E)-Eicosatrienoate, Active (No4), encoded by Slc27a4.
- 4.6296e-05 prot_Q4LDG0 + pmet_MA-R11578 → 15(S)-HETrE + ADP + H+ + Pi in the cytosol. Transport of 15-Hydroxy- (8Z, 11Z, 13E)-Eicosatrienoate, Active (No5), encoded by Slc27a5.
- 4.6296e-05 prot_E9Q9W4 + pmet_MA-R11578 → 15(S)-HETrE + ADP + H+ + Pi in the cytosol. Transport of 15-Hydroxy- (8Z, 11Z, 13E)-Eicosatrienoate, Active (No6), encoded by Slc27a6.
- ATP [cytosol] + H2O [cytosol] + Cis,Cis-11,14-Eicosadienoic Acid [cytosol] → ADP [cytosol] + H+ [cytosol] + Pi [cytosol] + Cis,Cis-11,14-Eicosadienoic Acid [extracellular]. Transport of Cis, Cis-11, 14-Eicosadienoyl Coenzyme A, Active Transport, no gene assigned.
- Cis,Cis-11,14-Eicosadienoic Acid [extracellular] → Cis,Cis-11,14-Eicosadienoic Acid [cytosol]. Transport of Cis, Cis-11, 14-Eicosadienoyl Coenzyme A, Diffusion (reversible), no gene assigned.
- Cis,Cis-11,14-Eicosadienoic Acid [cytosol] → Cis,Cis-11,14-Eicosadienoic Acid [extracellular]. Transport of Cis, Cis-11, 14-Eicosadienoyl Coenzyme A, Diffusion, no gene assigned.
- androsterone sulfate [cytosol] → androsterone sulfate [extracellular]. Transport of Androsterone Sulfate, no gene assigned.
- androsterone sulfate [extracellular] → androsterone sulfate [cytosol]. Transport of Androsterone Sulfate (reversible), no gene assigned.
- 15(S)-HEPE [cytosol] + ATP [cytosol] + H2O [cytosol] → ADP [cytosol] + H+ [cytosol] + Pi [cytosol] + 15(S)-HEPE [extracellular]. Transport of 15(S)-HEPE, Active Transport, no gene assigned.
- 15(S)-HEPE [extracellular] → 15(S)-HEPE [cytosol]. Transport of 15(S)-HEPE, Diffusion, no gene assigned.
- 14,15-DiHETE [cytosol] + ATP [cytosol] + H2O [cytosol] → ADP [cytosol] + H+ [cytosol] + Pi [cytosol] + 14,15-DiHETE [extracellular]. Transport of 14, 15-DIHETE, Active Transport, no gene assigned.
- 14,15-DiHETE [extracellular] → 14,15-DiHETE [cytosol]. Transport of 14, 15-DIHETE, Diffusion, no gene assigned.
- cortisone [cytosol] → cortisone [extracellular]. Extracellular Transport of Cortisone, no gene assigned.
- cortisone [extracellular] → cortisone [cytosol]. Extracellular Transport of Cortisone (reversible), no gene assigned.
- cortisone [cytosol] → cortisone [endoplasmic reticulum]. Intracellular Transport of Cortisone (reversible), no gene assigned.
- cortisone [endoplasmic reticulum] → cortisone [cytosol]. Intracellular Transport of Cortisone, no gene assigned.
- ATP [cytosol] + H2O [cytosol] + Dodecanedioic Acid [cytosol] → ADP [cytosol] + H+ [cytosol] + Pi [cytosol] + Dodecanedioic Acid [extracellular]. Transport of Dodecanedioic Acid by FATP, no gene assigned.
- Dodecanedioic Acid [extracellular] → Dodecanedioic Acid [cytosol]. Transport of Dodecanedioic Acid by Diffusion (reversible), no gene assigned.
- Dodecanedioic Acid [cytosol] → Dodecanedioic Acid [extracellular]. Transport of Dodecanedioic Acid by Diffusion, no gene assigned.
- N-formimino-L-glutamate [cytosol] → N-formimino-L-glutamate [extracellular]. Transport of N-Formimidoyl-L-Glutamate, no gene assigned.
- N-formimino-L-glutamate [extracellular] → N-formimino-L-glutamate [cytosol]. Transport of N-Formimidoyl-L-Glutamate (reversible), no gene assigned.
- galactitol [cytosol] → galactitol [extracellular]. Transport of Galactitol, no gene assigned.
- galactitol [extracellular] → galactitol [cytosol]. Transport of Galactitol (reversible), no gene assigned.
- ATP [cytosol] + H2O [cytosol] + Hexadecanediocacid [cytosol] → ADP [cytosol] + H+ [cytosol] + Pi [cytosol] + Hexadecanediocacid [extracellular]. Transport of Hexadecanediocacid by FATP, no gene assigned.
- Hexadecanediocacid [extracellular] → Hexadecanediocacid [cytosol]. Transport of Hexadecanediocacid by Diffusion (reversible), no gene assigned.
- Hexadecanediocacid [cytosol] → Hexadecanediocacid [extracellular]. Transport of Hexadecanediocacid by Diffusion, no gene assigned.
- homogentisate [cytosol] → homogentisate [extracellular]. Transport of Homogentisate, no gene assigned.
- homogentisate [extracellular] → homogentisate [cytosol]. Transport of Homogentisate (reversible), no gene assigned.
- Homocitrulline [cytosol] → Homocitrulline [extracellular]. Transport of Homocitrulline, no gene assigned.
- Homocitrulline [extracellular] → Homocitrulline [cytosol]. Transport of Homocitrulline (reversible), no gene assigned.
- H+ [extracellular] + 3-(3-Hydroxy-Phenyl)Propionate [extracellular] → H+ [cytosol] + 3-(3-Hydroxy-Phenyl)Propionate [cytosol]. 3- (3-Hydroxyphenyl)Propionate Transport via Proton Symport, Reversible into Caco 2 Cells, no gene assigned.
- H+ [cytosol] + 3-(3-Hydroxy-Phenyl)Propionate [cytosol] → H+ [extracellular] + 3-(3-Hydroxy-Phenyl)Propionate [extracellular]. 3- (3-Hydroxyphenyl)Propionate Transport via Proton Symport, Reversible into Caco 2 Cells (reversible), no gene assigned.
- chloride [extracellular] + 2 Na+ [extracellular] + L-cysteate [extracellular] → chloride [cytosol] + L-cysteate [cytosol] + 2 Na+ [cytosol]. Transport of L-Cysteate, Taurine Transport System, no gene assigned.
- L-cysteate [cytosol] → L-cysteate [mitochondria]. Transport of L-Cysteate, Diffusion, no gene assigned.
- Na+ [cytosol] + L-pipecolate [cytosol] → Na+ [extracellular] + L-pipecolate [extracellular]. Transport of L-Pipecolic Acid by Sodium Symport, Extracellular, no gene assigned.
- Na+ [extracellular] + L-pipecolate [extracellular] → Na+ [cytosol] + L-pipecolate [cytosol]. Transport of L-Pipecolic Acid by Sodium Symport, Extracellular (reversible), no gene assigned.
- Na+ [cytosol] + L-pipecolate [cytosol] → L-pipecolate [peroxisome] + Na+ [peroxisome]. Transport of L-Pipecolic Acid by Sodium Symport, Intracellular, no gene assigned.
- L-pipecolate [peroxisome] + Na+ [peroxisome] → Na+ [cytosol] + L-pipecolate [cytosol]. Transport of L-Pipecolic Acid by Sodium Symport, Intracellular (reversible), no gene assigned.
- ATP [cytosol] + H2O [cytosol] + lathosterol [cytosol] → ADP [cytosol] + H+ [cytosol] + Pi [cytosol] + lathosterol [extracellular]. Transport of Lathosterol, Energy Dependant, no gene assigned.
- lathosterol [extracellular] → lathosterol [cytosol]. Transport of Lathosterol, Diffusion (reversible), no gene assigned.
- lathosterol [cytosol] → lathosterol [extracellular]. Transport of Lathosterol, Diffusion, no gene assigned.
- lathosterol [cytosol] → lathosterol [endoplasmic reticulum]. Transport of 5Alpha-Cholest-7-En-3Beta-Ol, Endoplasmatic Reticulum, no gene assigned.
- lathosterol [endoplasmic reticulum] → lathosterol [cytosol]. Transport of 5Alpha-Cholest-7-En-3Beta-Ol, Endoplasmatic Reticulum (reversible), no gene assigned.
- N-(omega)-hydroxyarginine [cytosol] → N-(omega)-hydroxyarginine [extracellular]. Transport of N- (Omega)-Hydroxyarginine, Diffusion, no gene assigned.
- N-(omega)-hydroxyarginine [extracellular] → N-(omega)-hydroxyarginine [cytosol]. Transport of N- (Omega)-Hydroxyarginine, Diffusion (reversible), no gene assigned.
- phenylacetate [cytosol] → phenylacetate [extracellular]. Transport of Phenylacetate by Diffusion, no gene assigned.
- phenylacetate [extracellular] → phenylacetate [cytosol]. Transport of Phenylacetate by Diffusion (reversible), no gene assigned.
- L-hydroxylysine [cytosol] → L-hydroxylysine [extracellular]. Transport of Erythro-5-Hydroxy-L-Lysinium, Diffusion, no gene assigned.
- L-hydroxylysine [extracellular] → L-hydroxylysine [cytosol]. Transport of Erythro-5-Hydroxy-L-Lysinium, Diffusion (reversible), no gene assigned.
- 3-phosphoserine [cytosol] → 3-phosphoserine [extracellular]. Transport of O-Phospho-L-Serine, Diffusion, no gene assigned.
- 3-phosphoserine [extracellular] → 3-phosphoserine [cytosol]. Transport of O-Phospho-L-Serine, Diffusion (reversible), no gene assigned.
- saccharopine [cytosol] → saccharopine [mitochondria]. Transport of L-Saccharopinate, Intracellular, no gene assigned.
- saccharopine [mitochondria] → saccharopine [cytosol]. Transport of L-Saccharopinate, Intracellular (reversible), no gene assigned.
- saccharopine [cytosol] → saccharopine [extracellular]. Transport of L-Saccharopinate, Extracellular, no gene assigned.
- saccharopine [extracellular] → saccharopine [cytosol]. Transport of L-Saccharopinate, Extracellular (reversible), no gene assigned.
- Sebacicacid [cytosol] → Sebacicacid [extracellular]. Transport of Sebacic Acid by Diffusion, no gene assigned.
- Sebacicacid [extracellular] → Sebacicacid [cytosol]. Transport of Sebacic Acid by Diffusion (reversible), no gene assigned.
- Suberic Acid [cytosol] → Suberic Acid [extracellular]. Transport of Suberic Acid by Diffusion, no gene assigned.
- Suberic Acid [extracellular] → Suberic Acid [cytosol]. Transport of Suberic Acid by Diffusion (reversible), no gene assigned.
- ATP [cytosol] + H2O [cytosol] + Cia-5,8, Tetradecadienoic Acid [cytosol] → ADP [cytosol] + H+ [cytosol] + Pi [cytosol] + Cia-5,8, Tetradecadienoic Acid [extracellular]. Transport of Cis-5, 8-Tetradecadienoic Acid, Active Transport, no gene assigned.
- Cia-5,8, Tetradecadienoic Acid [extracellular] → Cia-5,8, Tetradecadienoic Acid [cytosol]. Transport of Cis-5, 8-Tetradecadienoic Acid, Diffusion (reversible), no gene assigned.
- Cia-5,8, Tetradecadienoic Acid [cytosol] → Cia-5,8, Tetradecadienoic Acid [extracellular]. Transport of Cis-5, 8-Tetradecadienoic Acid, Diffusion, no gene assigned.
- urocanate [cytosol] → urocanate [extracellular]. Transport of Urocanate, no gene assigned.
- urocanate [extracellular] → urocanate [cytosol]. Transport of Urocanate (reversible), no gene assigned.
- Acetyl Isoleucine (Chemspider Id: 9964364) [mitochondria] → Acetyl Isoleucine (Chemspider Id: 9964364) [cytosol]. Transport of Acetyl Isoleucine, Intracellular, no gene assigned.
- Acetyl Isoleucine (Chemspider Id: 9964364) [cytosol] → Acetyl Isoleucine (Chemspider Id: 9964364) [extracellular]. Transport of Acetyl Isoleucine, Extracellular, no gene assigned.
- Acetyl Isoleucine (Chemspider Id: 9964364) [extracellular] → Acetyl Isoleucine (Chemspider Id: 9964364) [cytosol]. Transport of Acetyl Isoleucine, Extracellular (reversible), no gene assigned.
- Acetyl Isoleucine (Chemspider Id: 9964364) [cytosol] → Acetyl Isoleucine (Chemspider Id: 9964364) [mitochondria]. Transport of Acetyl Isoleucine, Intracellular (reversible), no gene assigned.
- N-Acetylleucine [mitochondria] → N-Acetylleucine [cytosol]. Transport of Acetyl Leucine, Intracellular, no gene assigned.
- N-Acetylleucine [cytosol] → N-Acetylleucine [extracellular]. Transport of Acetyl Leucine, Extracellular, no gene assigned.
- N-Acetylleucine [extracellular] → N-Acetylleucine [cytosol]. Transport of Acetyl Leucine, Extracellular (reversible), no gene assigned.
- N-Acetylleucine [cytosol] → N-Acetylleucine [mitochondria]. Transport of Acetyl Leucine, Intracellular (reversible), no gene assigned.
- Acetylhomoserine [mitochondria] → Acetylhomoserine [cytosol]. Transport of Acetyl Homoserine, Intracellular, no gene assigned.
- Acetylhomoserine [cytosol] → Acetylhomoserine [extracellular]. Transport of Acetyl Homoserine, Extracellular, no gene assigned.
- Acetylhomoserine [extracellular] → Acetylhomoserine [cytosol]. Transport of Acetyl Homoserine, Extracellular (reversible), no gene assigned.
- Acetylhomoserine [cytosol] → Acetylhomoserine [mitochondria]. Transport of Acetyl Homoserine, Intracellular (reversible), no gene assigned.
- Phenylacetylglycine [cytosol] → Phenylacetylglycine [extracellular]. Transport of Phenylacetylglycine, Extracellular, no gene assigned.
- Phenylacetylglycine [extracellular] → Phenylacetylglycine [cytosol]. Transport of Phenylacetylglycine, Extracellular (reversible), no gene assigned.
- Lysophosphatidic Acid [peroxisome] → Lysophosphatidic Acid [cytosol]. Intracellular Transport of Lysophosphatidic Acid, no gene assigned.
- Lysophosphatidic Acid [cytosol] → Lysophosphatidic Acid [peroxisome]. Intracellular Transport of Lysophosphatidic Acid (reversible), no gene assigned.
- P-Cresol Sulfate [cytosol] → P-Cresol Sulfate [extracellular]. Secretion of P-Cresol Sulfate, no gene assigned.
- P-Cresol Sulfate [extracellular] → P-Cresol Sulfate [cytosol]. Uptake of P-Cresol Sulfate, no gene assigned.
- 3-Hydroxycinnamic Acid [extracellular] → 3-Hydroxycinnamic Acid [cytosol]. 3-Hydroxycinnamic Acid Uptake, no gene assigned.
- 3-Hydroxycinnamic Acid [cytosol] → 3-Hydroxycinnamic Acid [extracellular]. 3-Hydroxycinanmic Acid Secretion, no gene assigned.
- 3-Hydroxyphenylpropionic Acid (3-Hppa) [extracellular] → 3-Hydroxyphenylpropionic Acid (3-Hppa) [cytosol]. 3-Hydroxyphenylpropionic Acid Uptake, no gene assigned.
- 3-Hydroxyphenylpropionic Acid (3-Hppa) [cytosol] → 3-Hydroxyphenylpropionic Acid (3-Hppa) [extracellular]. 3-Hydroxyphenylpropionic Acid Secretion, no gene assigned.
- normetanephrine [extracellular] → normetanephrine [cytosol]. Transport of L-Normetanephrine, no gene assigned.
- 2 ATP [cytosol] + 2 H2O [cytosol] + 3 normetanephrine [cytosol] → 2 ADP [cytosol] + 2 H+ [cytosol] + 2 Pi [cytosol] + 3 normetanephrine [extracellular]. L-Normetanephrine Seceretion via Secretory Vesicle (ATP Driven), no gene assigned.
- normetanephrine [cytosol] → normetanephrine [extracellular]. Transport of L-Normetanephrine (reversible), no gene assigned.
- trehalose [extracellular] → trehalose [cytosol]. Transport of Trehalose, Reversible, no gene assigned.
- trehalose [cytosol] → trehalose [extracellular]. Transport of Trehalose, Reversible (reversible), no gene assigned.
- 16alpha-hydroxyestrone [cytosol] → 16alpha-hydroxyestrone [extracellular]. Transport of 16Alpha-Hydroxyestrone, no gene assigned.
- 16alpha-hydroxyestrone [extracellular] → 16alpha-hydroxyestrone [cytosol]. Transport of 16Alpha-Hydroxyestrone (reversible), no gene assigned.
- retinal [cytosol] → retinal [extracellular]. Transport of Retinal, no gene assigned.
- retinal [extracellular] → retinal [cytosol]. Transport of Retinal (reversible), no gene assigned.
- ATP [cytosol] + H2O [cytosol] + retinal [extracellular] + 5.2214e-06 prot_O35600 [cytosol] → ADP [cytosol] + H+ [cytosol] + Pi [cytosol] + retinal [cytosol]. Vitamin Transport by ABCa4 (No1), encoded by Abca4.
- maltotetraose [extracellular] → maltotetraose [cytosol]. Transport of Maltotetraose, Reversible, no gene assigned.
- maltotetraose [cytosol] → maltotetraose [extracellular]. Transport of Maltotetraose, Reversible (reversible), no gene assigned.
- dihydrobiopterin [cytosol] → dihydrobiopterin [extracellular]. Transport of 6,7-Dihydrobiopterin, no gene assigned.
- dihydrobiopterin [extracellular] → dihydrobiopterin [cytosol]. Transport of 6,7-Dihydrobiopterin (reversible), no gene assigned.
- H+ [extracellular] + Alanyl-Arginyl-Cysteine [extracellular] → H+ [cytosol] + Alanyl-Arginyl-Cysteine [cytosol]. Transport of AlaArgCys, Extracellular, encoded by Slc15a1 or Slc15a2.
- H+ [cytosol] + Alanyl-Arginyl-Cysteine [cytosol] → H+ [extracellular] + Alanyl-Arginyl-Cysteine [extracellular]. Transport of AlaArgCys, Extracellular (reversible), encoded by Slc15a1 or Slc15a2.
- H+ [extracellular] + Alanyl-Arginyl-Glycine [extracellular] → H+ [cytosol] + Alanyl-Arginyl-Glycine [cytosol]. Transport of AlaArgGly, Extracellular, encoded by Slc15a1 or Slc15a2.
- H+ [cytosol] + Alanyl-Arginyl-Glycine [cytosol] → H+ [extracellular] + Alanyl-Arginyl-Glycine [extracellular]. Transport of AlaArgGly, Extracellular (reversible), encoded by Slc15a1 or Slc15a2.
- H+ [extracellular] + Alanyl-Asparaginyl-Leucine [extracellular] → H+ [cytosol] + Alanyl-Asparaginyl-Leucine [cytosol]. Transport of AlaAsnLeu, Extracellular, encoded by Slc15a1 or Slc15a2.
- H+ [cytosol] + Alanyl-Asparaginyl-Leucine [cytosol] → H+ [extracellular] + Alanyl-Asparaginyl-Leucine [extracellular]. Transport of AlaAsnLeu, Extracellular (reversible), encoded by Slc15a1 or Slc15a2.
- H+ [extracellular] + Alanyl-Glycyl-Lysine [extracellular] → H+ [cytosol] + Alanyl-Glycyl-Lysine [cytosol]. Transport of AlaGlyLys, Extracellular, encoded by Slc15a1 or Slc15a2.
- H+ [cytosol] + Alanyl-Glycyl-Lysine [cytosol] → H+ [extracellular] + Alanyl-Glycyl-Lysine [extracellular]. Transport of AlaGlyLys, Extracellular (reversible), encoded by Slc15a1 or Slc15a2.
- H+ [extracellular] + Alanyl-Histidyl-Alanine [extracellular] → H+ [cytosol] + Alanyl-Histidyl-Alanine [cytosol]. Transport of AlaHisAla, Extracellular, encoded by Slc15a1 or Slc15a2.
- H+ [cytosol] + Alanyl-Histidyl-Alanine [cytosol] → H+ [extracellular] + Alanyl-Histidyl-Alanine [extracellular]. Transport of AlaHisAla, Extracellular (reversible), encoded by Slc15a1 or Slc15a2.
- H+ [extracellular] + Alanyl-Lysine-Threonine [extracellular] → H+ [cytosol] + Alanyl-Lysine-Threonine [cytosol]. Transport of AlaLysThr, Extracellular, encoded by Slc15a1 or Slc15a2.
- H+ [cytosol] + Alanyl-Lysine-Threonine [cytosol] → H+ [extracellular] + Alanyl-Lysine-Threonine [extracellular]. Transport of AlaLysThr, Extracellular (reversible), encoded by Slc15a1 or Slc15a2.
- H+ [extracellular] + Arginyl-Alanyl-Alanine [extracellular] → H+ [cytosol] + Arginyl-Alanyl-Alanine [cytosol]. Transport of ArgAlaAla, Extracellular, encoded by Slc15a1 or Slc15a2.
- H+ [cytosol] + Arginyl-Alanyl-Alanine [cytosol] → H+ [extracellular] + Arginyl-Alanyl-Alanine [extracellular]. Transport of ArgAlaAla, Extracellular (reversible), encoded by Slc15a1 or Slc15a2.
- H+ [extracellular] + Arginyl-Alanine-Phenylalanine [extracellular] → H+ [cytosol] + Arginyl-Alanine-Phenylalanine [cytosol]. Transport of ArgAlaPhe, Extracellular, encoded by Slc15a1 or Slc15a2.
- H+ [cytosol] + Arginyl-Alanine-Phenylalanine [cytosol] → H+ [extracellular] + Arginyl-Alanine-Phenylalanine [extracellular]. Transport of ArgAlaPhe, Extracellular (reversible), encoded by Slc15a1 or Slc15a2.
- H+ [extracellular] + Arginyl-Alanyl-Threonine [extracellular] → H+ [cytosol] + Arginyl-Alanyl-Threonine [cytosol]. Transport of ArgAlaThr, Extracellular, encoded by Slc15a1 or Slc15a2.
- H+ [cytosol] + Arginyl-Alanyl-Threonine [cytosol] → H+ [extracellular] + Arginyl-Alanyl-Threonine [extracellular]. Transport of ArgAlaThr, Extracellular (reversible), encoded by Slc15a1 or Slc15a2.
- H+ [extracellular] + Arginyl-Arginine [extracellular] → H+ [cytosol] + Arginyl-Arginine [cytosol]. Transport of ArgArg, Extracellular, encoded by Slc15a1 or Slc15a2.
- H+ [cytosol] + Arginyl-Arginine [cytosol] → H+ [extracellular] + Arginyl-Arginine [extracellular]. Transport of ArgArg, Extracellular (reversible), encoded by Slc15a1 or Slc15a2.
- H+ [extracellular] + Arginyl-Arginyl-Lysine [extracellular] → H+ [cytosol] + Arginyl-Arginyl-Lysine [cytosol]. Transport of ArgArgLys, Extracellular, encoded by Slc15a1 or Slc15a2.
- H+ [cytosol] + Arginyl-Arginyl-Lysine [cytosol] → H+ [extracellular] + Arginyl-Arginyl-Lysine [extracellular]. Transport of ArgArgLys, Extracellular (reversible), encoded by Slc15a1 or Slc15a2.
- H+ [extracellular] + Arginyl-Arginyl-Metheonine [extracellular] → H+ [cytosol] + Arginyl-Arginyl-Metheonine [cytosol]. Transport of ArgArgMet, Extracellular, encoded by Slc15a1 or Slc15a2.
- H+ [cytosol] + Arginyl-Arginyl-Metheonine [cytosol] → H+ [extracellular] + Arginyl-Arginyl-Metheonine [extracellular]. Transport of ArgArgMet, Extracellular (reversible), encoded by Slc15a1 or Slc15a2.
- H+ [extracellular] + Arginyl-Cystinyl-Glycine [extracellular] → H+ [cytosol] + Arginyl-Cystinyl-Glycine [cytosol]. Transport of ArgCysGly, Extracellular, encoded by Slc15a1 or Slc15a2.
- H+ [cytosol] + Arginyl-Cystinyl-Glycine [cytosol] → H+ [extracellular] + Arginyl-Cystinyl-Glycine [extracellular]. Transport of ArgCysGly, Extracellular (reversible), encoded by Slc15a1 or Slc15a2.
- H+ [extracellular] + Arginyl-Cystinyl-Serine [extracellular] → H+ [cytosol] + Arginyl-Cystinyl-Serine [cytosol]. Transport of ArgCysSer, Extracellular, encoded by Slc15a1 or Slc15a2.
- H+ [cytosol] + Arginyl-Cystinyl-Serine [cytosol] → H+ [extracellular] + Arginyl-Cystinyl-Serine [extracellular]. Transport of ArgCysSer, Extracellular (reversible), encoded by Slc15a1 or Slc15a2.
- H+ [extracellular] + Arginyl-Glutamyl-Glutamate [extracellular] → H+ [cytosol] + Arginyl-Glutamyl-Glutamate [cytosol]. Transport of ArgGluGlu, Extracellular, encoded by Slc15a1 or Slc15a2.
- H+ [cytosol] + Arginyl-Glutamyl-Glutamate [cytosol] → H+ [extracellular] + Arginyl-Glutamyl-Glutamate [extracellular]. Transport of ArgGluGlu, Extracellular (reversible), encoded by Slc15a1 or Slc15a2.
- H+ [extracellular] + Arginyl-Glutamyl-Proline [extracellular] → H+ [cytosol] + Arginyl-Glutamyl-Proline [cytosol]. Transport of ArgGluPro, Extracellular, encoded by Slc15a1 or Slc15a2.
- H+ [cytosol] + Arginyl-Glutamyl-Proline [cytosol] → H+ [extracellular] + Arginyl-Glutamyl-Proline [extracellular]. Transport of ArgGluPro, Extracellular (reversible), encoded by Slc15a1 or Slc15a2.
- H+ [extracellular] + Arginyl-Glycyl-Glycine [extracellular] → H+ [cytosol] + Arginyl-Glycyl-Glycine [cytosol]. Transport of ArgGlyGly, Extracellular, encoded by Slc15a1 or Slc15a2.
- H+ [cytosol] + Arginyl-Glycyl-Glycine [cytosol] → H+ [extracellular] + Arginyl-Glycyl-Glycine [extracellular]. Transport of ArgGlyGly, Extracellular (reversible), encoded by Slc15a1 or Slc15a2.
- H+ [extracellular] + Arginyl-Histidyl-Threonine [extracellular] → H+ [cytosol] + Arginyl-Histidyl-Threonine [cytosol]. Transport of ArgHisThr, Extracellular, encoded by Slc15a1 or Slc15a2.
- H+ [cytosol] + Arginyl-Histidyl-Threonine [cytosol] → H+ [extracellular] + Arginyl-Histidyl-Threonine [extracellular]. Transport of ArgHisThr, Extracellular (reversible), encoded by Slc15a1 or Slc15a2.
- H+ [extracellular] + Arginyl-Leucyl-Phenylalanine [extracellular] → H+ [cytosol] + Arginyl-Leucyl-Phenylalanine [cytosol]. Transport of ArgLeuPhe, Extracellular, encoded by Slc15a1 or Slc15a2.
- H+ [cytosol] + Arginyl-Leucyl-Phenylalanine [cytosol] → H+ [extracellular] + Arginyl-Leucyl-Phenylalanine [extracellular]. Transport of ArgLeuPhe, Extracellular (reversible), encoded by Slc15a1 or Slc15a2.
- H+ [extracellular] + Arginyl-Lysyl-Aspartate [extracellular] → H+ [cytosol] + Arginyl-Lysyl-Aspartate [cytosol]. Transport of ArgLysAsp, Extracellular, encoded by Slc15a1 or Slc15a2.
- H+ [cytosol] + Arginyl-Lysyl-Aspartate [cytosol] → H+ [extracellular] + Arginyl-Lysyl-Aspartate [extracellular]. Transport of ArgLysAsp, Extracellular (reversible), encoded by Slc15a1 or Slc15a2.
- H+ [extracellular] + Arginyl-Phenylalanine-Arginine [extracellular] → H+ [cytosol] + Arginyl-Phenylalanine-Arginine [cytosol]. Transport of ArgPheArg, Extracellular, encoded by Slc15a1 or Slc15a2.
- H+ [cytosol] + Arginyl-Phenylalanine-Arginine [cytosol] → H+ [extracellular] + Arginyl-Phenylalanine-Arginine [extracellular]. Transport of ArgPheArg, Extracellular (reversible), encoded by Slc15a1 or Slc15a2.